Phenylalanine, tyrosine and tryptophan biosynthesis in an organism or community that the file does not name
Subsystem of draft (petemeng/metagenomics-best-practices), a genome-scale metabolic model of an organism or community that the file does not name. It holds 6 reactions and 2 genes.
The model file names no subsystems; reactions are grouped by the subsystem or pathway that their identifiers have in BiGG, VMH, KEGG or MetaCyc, so a group may be only a fragment of its pathway.

- Chorismate + Ammonium → Anthranilate + H2O + H+ + Pyruvate in the cytosol. Anthranilate synthase 2 (EC 4.1.3.27), encoded by SGB_021__k141_56873_6. KEGG R00985; MetaNetX MNXR95844.
- L-Glutamate + H+ + Prephenate ⇌ L-Arogenate + 2-Oxoglutarate in the cytosol. Prephenate transaminase, no gene assigned.
- L-Arogenate → CO2 + H2O + L-Phenylalanine in the cytosol. L-Arogenate hydro-lyase (EC 4.2.1.51, 4.2.1.91), encoded by SGB_021__k141_24060_3. Rhea 12536, 12537; KEGG R00691; MetaNetX MNXR95958.
- L-Phenylalanine ⇌ D-phenylalanine + 2 H+ in the cytosol. Phenylalanine racemase, no gene assigned.
- 3-(4-Hydroxyphenyl)pyruvate + H+ ⇌ 4-Hydroxyphenylacetaldehyde + CO2 in the cytosol. C4HP, no gene assigned.
- 4-Hydroxyphenylacetate + H+ → CO2 + 4-methylphenol in the cytosol. HPH4CL, no gene assigned.

Genes: SGB_021__k141_56873_6, SGB_021__k141_24060_3